Path2Models BMID000000141490: Biosynthesis of vancomycin group antibiotics
Organism: Metallosphaera sedula (strain ATCC 51363 / DSM 5348)
1 reaction and 2 genes.
The model assigns no subsystems; reactions are grouped by the KEGG pathway of their KEGG reaction, so a group may be only a fragment of its pathway. Arrows are two-way because the pipeline did not curate directions.

- H2O + dTDP-4-dehydro-6-deoxy-alpha-D-glucose <-> dTDP-alpha-D-glucose in the intracellular. dTDPglucose 4,6-hydro-lyase (EC 4.2.1.46), encoded by rfbB or MetaCyc_GH1O_1878_MONOMER. KEGG R06513.